One subsystem of AGORA2 Salmonella enterica subsp enterica serovar Montevideo str SARB30, a genome-scale metabolic model of Salmonella enterica subsp enterica serovar Montevideo str SARB30, version 2.01: 8 reactions and 12 genes.

reaction | equation | compartment | EC | gene rule | PMID
2-Dehydro-3-deoxy-L-arabinonate hydro-lyase | 2-Dehydro-3-deoxy-L-pentonate => 2,5-Dioxopentanoate + H2O | cytosol | 4.2.1.43 | WP_000048160.1 or SEEM030_RS44655 | -
L-ascorbate 6-phosphate lactonase | L-ascorbate-6-phosphate + H2O => 3-keto-L-gulonate-6-phosphate + H+ | cytosol | 3.1.1.- | SEEM030_RS31125 | -
galactarate dehydratase | D-Galactarate => 5-Dehydro-4-deoxy-D-glucarate + H2O | cytosol | 4.2.1.42 | (WP_000739135.1 or SEEM030_RS29490) or (SEEM030_RS45860 or WP_000822143.1) | -
5-dehydro-4-deoxyglucarate aldolase | 5-Dehydro-4-deoxy-D-glucarate => 2-Hydroxy-3-oxopropanoate + Pyruvate | cytosol | 4.1.2.20 | SEEM030_RS29485 | -
2-dehydro-3-deoxyglucarate aldolase (EC 4.1.2.20) | 2-Hydroxy-3-oxopropanoate + Pyruvate <=> 2-Dehydro-3-deoxy-D-glucarate | cytosol | 4.1.2.20 | SEEM030_RS29485 | -
glucarate dehydratase | D-glucarate(2-) => 5-Dehydro-4-deoxy-D-glucarate + H2O | cytosol | 4.2.1.40 | WP_001607725.1 or SEEM030_RS27840 or WP_000107109.1 | -
D-glucarate hydro-lyase | D-glucarate(2-) => 2-Dehydro-3-deoxy-D-glucarate + H2O | cytosol | 4.2.1.40 | WP_000107109.1 or SEEM030_RS27840 or WP_001607725.1 | -
L-Gulono-1,4-lactone lactonohydrolase | L-gulono-1,4-lactone + H2O <=> L-gulonate + H+ | cytosol | - | WP_000560521.1 | -

Subsystem: Ascorbate and aldarate metabolism